One subsystem of Path2Models BMID000000141574, a genome-scale metabolic model of Bacillus megaterium (strain DSM 319): 16 reactions and 37 genes.
The model assigns no subsystems; reactions are grouped by the KEGG pathway of their KEGG reaction, so a group may be only a fragment of its pathway. Arrows are two-way because the pipeline did not curate directions.

reaction | equation | compartment | EC | gene rule | PMID
(S)-3-Hydroxybutanoyl-CoA hydro-lyase | H2O + crotonoyl-CoA(4-) ⇌ (S)-3-hydroxybutanoyl-CoA(4-) | intracellular | 4.2.1.-, 4.2.1.116, 4.2.1.17, 4.2.1.55 | BMD_4718 or MetaCyc_GIVX_4992_MONOMER | -
(S)-3-Hydroxybutanoyl-CoA:NADP+ oxidoreductase | H(+) + acetoacetyl-CoA(4-) + NADPH ⇌ (S)-3-hydroxybutanoyl-CoA(4-) + NADP(+) | intracellular | 1.1.1.157, 1.1.1.35 | BMD_1660 or BMD_2319 or BMD_5170 or BMD_4992 | -
3-oxoadipate:NADP+ oxidoreductase | H(+) + maleylacetate + NADPH ⇌ NADP(+) + 3-oxoadipate | intracellular | 1.3.1.32 | MetaCyc_GIVX_1994_MONOMER | -
4-carboxymethylbut-3-en-4-olide enol-lactonohydrolase | H2O + 5-oxo-4,5-dihydro-2-furylacetate ⇌ H(+) + 3-oxoadipate | intracellular | 3.1.1.24 | - | -
Acetyl-CoA:acetyl-CoA C-acetyltransferase | CoA + acetoacetyl-CoA(4-) ⇌ 2 acetyl-CoA(4-) | intracellular | 2.3.1.16, 2.3.1.9 | BMD_2333 or BMD_2484 or BMD_4393 or BMD_5171 | -
R05586 | CoA + 3-oxopimeloyl-CoA(5-) ⇌ acetyl-CoA(4-) + glutaryl-CoA(5-) | intracellular | 2.3.1.- | BMD_2872 | -
Succinyl-CoA:acetyl-CoA C-acyltransferase | CoA + 3-oxoadipyl-CoA(5-) ⇌ acetyl-CoA(4-) + succinyl-CoA(5-) | intracellular | 2.3.1.-, 2.3.1.16, 2.3.1.174 | BMD_4991 | -
acetaldehyde:NAD+ oxidoreductase (CoA-acetylating) | H(+) + NADH(2-) + acetyl-CoA(4-) ⇌ CoA + acetaldehyde + NAD(+) | intracellular | 1.2.1.10 | BMD_3573 or MetaCyc_GIVX_2096_MONOMER or MetaCyc_GIVX_3573_MONOMER or MetaCyc_GIVX_3662_MONOMER | -
4-hydroxy-2-oxopentanoate pyruvate-lyase (acetaldehyde-forming) | pyruvate + acetaldehyde ⇌ 4-hydroxy-2-oxopentanoate | intracellular | 4.1.3.39 | BMD_1715 or BMD_3572 or MetaCyc_GIVX_3572_MONOMER | -
2-Hydroxymuconate semialdehyde:NAD+ 6-oxidoreductase | 2-Hydroxymuconate semialdehyde + H2O + NAD(+) ⇌ H(+) + NADH(2-) + (3E)-2-oxohex-3-enedioate | intracellular | 1.2.1.-, 1.2.1.32, 1.2.1.85 | BMD_3575 or MetaCyc_GIVX_3575_MONOMER | -
R03966 | (3E)-2-oxohex-3-enedioate ⇌ (3E)-2-oxohex-3-enedioate | intracellular | 5.3.2.-, 5.3.2.6 | BMD_3570 or BMD_5182 or MetaCyc_GIVX_3570_MONOMER or MetaCyc_GIVX_5182_MONOMER | -
4-Oxalocrotonate carboxy-lyase | H(+) + (3E)-2-oxohex-3-enedioate ⇌ CO(2) + 2-Hydroxy-2,4-pentadienoate | intracellular | 4.1.1.77 | BMD_3571 or MetaCyc_GIVX_3571_MONOMER or MetaCyc_GIVX_3574_MONOMER | -
4-Carboxymuconolactone carboxy-lyase | H(+) + 2-(carboxylatomethyl)-5-oxo-2,5-dihydro-2-furoate(2-) ⇌ CO(2) + 5-oxo-4,5-dihydro-2-furylacetate | intracellular | 4.1.1.44 | BMD_3584 or BMD_3639 or BMD_5007 or MetaCyc_GIVX_3584_MONOMER or MetaCyc_GIVX_3639_MONOMER or MetaCyc_GIVX_5007_MONOMER | -
2,5-Dihydro-5-oxofuran-2-acetate lyase (decyclizing) | H(+) + cis,cis-muconate ⇌ 5-oxo-2,5-dihydro-2-furylacetate | intracellular | 5.5.1.1 | MetaCyc_GIVX_469_MONOMER | -
2-Carboxy-2,5-dihydro-5-oxofuran-2-acetate lyase (decyclizing) | H(+) + 3-carboxy-cis,cis-muconate(3-) ⇌ 2-(carboxylatomethyl)-5-oxo-2,5-dihydro-2-furoate(2-) | intracellular | 5.5.1.2 | MetaCyc_GIVX_273_MONOMER | -
Protocatechuate:oxygen 3,4-oxidoreductase (decyclizing) | 2 H(+) + 3-carboxy-cis,cis-muconate(3-) ⇌ 3,4-dihydroxybenzoate + dioxygen | intracellular | 1.13.11.3 | - | -

Subsystem: Benzoate degradation